blankName (saracardoso/Metabolic_Models): Transport reactions (part 18 of 21)
Organism: Homo sapiens
4034 reactions and 586 genes.

reaction | equation | compartment | EC | gene rule | PMID
MAR11877: Transport of (24S)-24-Hydroxycholesterol, Endoplasmatic Reticulum, within Lipoproteins | 24-hydroxycholesterol [endoplasmic reticulum] => 24-hydroxycholesterol [cytosol] | several | - | - | 10998465 Closed in the default model.
MAR11878: Transport of (24S)-24-Hydroxycholesterol, Extracellular Space, within Lipoproteins | 24-hydroxycholesterol [cytosol] => 24-hydroxycholesterol [extracellular] | several | - | - | 10998465
MAR11882: Transport of 25-Hydroxycholesterol, Endoplasmatic Reticulum, within Lipoproteins | 25-hydroxycholesterol [endoplasmic reticulum] => 25-hydroxycholesterol [cytosol] | several | - | - | 10998465
MAR11883: Transport of 25-Hydroxycholesterol, Extracellular Space, within Lipoproteins | 25-hydroxycholesterol [cytosol] => 25-hydroxycholesterol [extracellular] | several | - | - | 10998465
MAR11885: Transport of Desmosterol, Endoplasmatic Reticulum, within Lipoproteins | desmosterol [endoplasmic reticulum] => desmosterol [cytosol] | several | - | - | 10998465 Closed in the default model.
MAR11886: Transport of Desmosterol, Extracellular Space, within Lipoproteins | desmosterol [cytosol] => desmosterol [extracellular] | several | - | - | 10998465
MAR11890: Transport of 3-Iodo-L-Tyrosine | 3-iodo-L-tyrosine [cytosol] + Na+ [extracellular] <=> Na+ [cytosol] + 3-iodo-L-tyrosine [extracellular] | several | - | - | -
MAR11892: Transport of 3, 5-Diiodo-L-Tyrosine | 3,5-diiodo-L-tyrosine [cytosol] + Na+ [extracellular] <=> Na+ [cytosol] + 3,5-diiodo-L-tyrosine [extracellular] | several | - | - | -
MAR11894: Transport of 13-Cis-Retinoate | 13-cis-retinoate [cytosol] <=> 13-cis-retinoate [extracellular] | several | - | - | -
MAR11896: Transport of 9-Cis-Retinoate | 9-cis-retinoate [cytosol] <=> 9-cis-retinoate [extracellular] | several | - | - | -
MAR11900: 2, 5-Dihydroxybenzoate Diffusion, Cytosol | 2,5-dihydroxybenzoate [cytosol] <=> 2,5-dihydroxybenzoate [extracellular] | several | - | - | -
MAR11903: Formyl-N-Acetyl-5-Methoxykynurenamine Diffusion, Cytosol | formyl-N-acetyl-5-methoxykynurenamine [cytosol] <=> formyl-N-acetyl-5-methoxykynurenamine [extracellular] | several | - | - | -
MAR11905: Peroxynitrite Diffusion, Cytosol | peroxynitrite [cytosol] <=> peroxynitrite [extracellular] | several | - | - | 19267456
MAR11913: Transport of HomocysteineThiolactone | homocysteine-thiolactone [cytosol] <=> homocysteine-thiolactone [extracellular] | several | - | - | 22406444
MAR11915: Transport (ATP-Dependent) into Extracellular Space | ATP [cytosol] + gamma-glutamyl-cysteine [cytosol] + H2O [cytosol] => ADP [cytosol] + H+ [cytosol] + Pi [cytosol] + gamma-glutamyl-cysteine [extracellular] | several | - | - | 12897433
MAR11919: Melatonin Diffusion, Cytosol | melatonin [cytosol] => melatonin [extracellular] | several | - | - | 15649735
MAR11921: 6-Hydroxymelatonin Diffusion, Cytosol | 6-hydroxymelatonin [cytosol] => 6-hydroxymelatonin [extracellular] | several | - | - | -
MAR11924: Assumed Passive Diffusion into Extracellular Space | picolinic acid [cytosol] <=> picolinic acid [extracellular] | several | - | - | -
MAR11928: Assumed Passive Diffusion into Extracellular Space | uroporphyrin I [cytosol] <=> uroporphyrin I [extracellular] | several | - | - | -
MAR11931: Assumed Passive Diffusion into Extracellular Space | porphobilinogen [cytosol] <=> porphobilinogen [extracellular] | several | - | - | -
MAR11935: Assumed Passive Diffusion into Extracellular Space | propane-1,2-diol [cytosol] <=> propane-1,2-diol [extracellular] | several | - | - | -
MAR11937: Assumed Passive Diffusion into Extracellular Space | S-adenosylmethioninamine [cytosol] => S-adenosylmethioninamine [extracellular] | several | - | - | 12031851 Closed in the default model.
MAR11939: Assumed Passive Diffusion into Extracellular Space | L-xylulose [cytosol] <=> L-xylulose [extracellular] | several | - | - | -
MAR11941: Assumed Passive Diffusion into Extracellular Space | D-xylulose [cytosol] <=> D-xylulose [extracellular] | several | - | - | -
MAR11943: Assumed Passive Diffusion into Extracellular Space | D-gluconic acid [cytosol] <=> D-gluconic acid [extracellular] | several | - | - | -
MAR11944: Assumed Passive Diffusion into Extracellular Space | malonic-dialdehyde [cytosol] <=> malonic-dialdehyde [extracellular] | several | - | - | 7132582
MAR11950: Assumed Passive Diffusion into Extracellular Space | imidazole-4-acetate [extracellular] <=> imidazole-4-acetate [cytosol] | several | - | - | -
MAR11958: Passive Diffusion into Extracellular Space | sphinganine [extracellular] <=> sphinganine [cytosol] | several | - | - | 16009329, 25133174
MAR08737 | sphinganine [cytosol] => sphinganine [endoplasmic reticulum] | several | - | - | - Closed in the default model.
MAR11963: Assumed Passive Diffusion into Extracellular Space | 2-arachidonoylglycerol [cytosol] <=> 2-arachidonoylglycerol [extracellular] | several | - | - | 16808043, 25817877
MAR11968: Transport (ATP-Dependent) into Extracellular Space | 12,13-hydroxyoctadec-9(z)-enoate [cytosol] + ATP [cytosol] + H2O [cytosol] => ADP [cytosol] + H+ [cytosol] + Pi [cytosol] + 12,13-hydroxyoctadec-9(z)-enoate [extracellular] | several | - | - | 9831619, 5555776, 23104810
MAR11970: Transport (ATP-Dependent) into Extracellular Space | 9,10-hydroxyoctadec-12(Z)-enoate [cytosol] + ATP [cytosol] + H2O [cytosol] => ADP [cytosol] + H+ [cytosol] + Pi [cytosol] + 9,10-hydroxyoctadec-12(Z)-enoate [extracellular] | several | - | - | 9831619, 5555776, 23104810
MAR11973: Transport to Extracellular Space | fructose-1,6-bisphosphate [cytosol] <=> fructose-1,6-bisphosphate [extracellular] | several | - | - | -
MAR11976: Transport of Cocaine | cocaine [extracellular] <=> cocaine [cytosol] | several | - | - | -
MAR11977: Transport of Cocaine, Endoplasmic Reticulum | cocaine [cytosol] => cocaine [endoplasmic reticulum] | several | - | - | - Closed in the default model.
MAR11980: Transport of 5-Amino-2-Oxopentanoic Acid, Peroxisome | 5-amino-2-oxopentanoic acid [peroxisome] <=> 5-amino-2-oxopentanoic acid [cytosol] | several | - | - | -
MAR11979: Transport of 5-Amino-2-Oxopentanoic Acid, Extracellular | 5-amino-2-oxopentanoic acid [cytosol] <=> 5-amino-2-oxopentanoic acid [extracellular] | several | - | - | -
MAR11981: Transport of Lanosterol, Endoplasmic Reticulum | lanosterol [endoplasmic reticulum] => lanosterol [cytosol] | several | - | - | - Closed in the default model.
MAR11972: Transport of Lanosterol | lanosterol [cytosol] => lanosterol [extracellular] | several | - | - | 10998465
MAR12006: Dopamine 4-0-Sulfate Transport (Diffusion) | Dopamine 4-O-Sulphate [cytosol] => Dopamine 4-O-Sulphate [extracellular] | several | - | - | 23826355
MAR12008: Dopamine 4-O-Glucuronide Transport | ATP [cytosol] + H2O [cytosol] + Dopamine-4-O-Glucuronide [cytosol] => ADP [cytosol] + H+ [cytosol] + Pi [cytosol] + Dopamine-4-O-Glucuronide [extracellular] | several | 3.6.3.44 | ABCC1 | -
MAR12010: Dopamine 3-O-Glucuronide Transport | ATP [cytosol] + H2O [cytosol] + Dopamine-3-O-Glucuronide [cytosol] => ADP [cytosol] + H+ [cytosol] + Pi [cytosol] + Dopamine-3-O-Glucuronide [extracellular] | several | 3.6.3.44 | ABCC1 | 8640791
MAR12013: Transport of 5-S-Glutathionyl-L-Dopa | 5-S-glutathionyl-L-dopa [cytosol] + ATP [cytosol] + H2O [cytosol] => ADP [cytosol] + H+ [cytosol] + Pi [cytosol] + 5-S-glutathionyl-L-dopa [extracellular] | several | 3.6.3.44 | RALBP1 or ABCC1 | 9164836
MAR12016: Transport of 5-S-Cysteinyldopa | 5-S-cysteinyldopa [cytosol] => 5-S-cysteinyldopa [extracellular] | several | - | - | - Closed in the default model.
MAR12025: Transport of 4-S-Glutathionyl-5, 6-Dihydroxyindoline | ATP [cytosol] + H2O [cytosol] + 4-S-Glutathionyl-5,6-Dihydroxyindoline [cytosol] => ADP [cytosol] + H+ [cytosol] + Pi [cytosol] + 4-S-Glutathionyl-5,6-Dihydroxyindoline [extracellular] | several | - | - | -
MAR12027: Transport of 5-S-Cysteinyldopamine | 5-S-Cysteinyldopamine [cytosol] => 5-S-Cysteinyldopamine [extracellular] | several | - | - | - Closed in the default model.
MAR12029: Transport of 5-S-Glutathionyl-Dopamine | 5-S-glutathionyl-dopamine [cytosol] + ATP [cytosol] + H2O [cytosol] => ADP [cytosol] + H+ [cytosol] + Pi [cytosol] + 5-S-glutathionyl-dopamine [extracellular] | several | 3.6.3.44 | RALBP1 or ABCC1 | -
MAR12031: Transport of 6, 7-Dihydroxy-1, 2, 3, 4-Tetrahydroisoquinoline | 6,7-dihydroxy-1,2,3,4-tetrahydroisoquinoline [cytosol] => 6,7-dihydroxy-1,2,3,4-tetrahydroisoquinoline [extracellular] | several | - | - | 8420138 Closed in the default model.
MAR12033: Transport of 6, 7-Dihydroxy-1, 2, 3, 4-Tetrahydroisoquinoline | 1,2-dehydrosalsolinol [cytosol] => 1,2-dehydrosalsolinol [extracellular] | several | - | - | 8420138 Closed in the default model.
MAR12045: Ganglioside Ga1 (Asialo Gm1) Endocytosis | GA1 [extracellular] => GA1 [lysosome] | several | - | - | -
MAR12048: Lactosylceramide Endocytosis | Galactosyl Glucosyl Ceramide [extracellular] => Galactosyl Glucosyl Ceramide [Golgi apparatus] | several | - | - | - Closed in the default model.
MAR12049: Lactosylceramide Endocytosis | Galactosyl Glucosyl Ceramide [extracellular] => Galactosyl Glucosyl Ceramide [lysosome] | several | - | - | - Closed in the default model.
MAR12051: Ganglioside Gd3 Endocytosis | GD3 [extracellular] => GD3 [Golgi apparatus] | several | - | - | -
MAR12052: Ganglioside Gd3 Endocytosis | GD3 [extracellular] => GD3 [lysosome] | several | - | - | - Closed in the default model.
MAR12122: Transport of Gd3, Lysosomal | GD3 [lysosome] => GD3 [cytosol] | several | - | - | -
MAR12058: Ganglioside Gm1 Endocytosis | Ganglioside Gm1 [extracellular] => Ganglioside Gm1 [lysosome] | several | - | - | - Closed in the default model.
MAR12059: Ganglioside Gm2 Endocytosis | GM2 [extracellular] => GM2 [Golgi apparatus] | several | - | - | -
MAR12060: Ganglioside Gm2 Endocytosis | GM2 [extracellular] => GM2 [lysosome] | several | - | - | -
MAR12090: Omega Hydroxy Testosterone Transport | 19-hydroxytestosterone [cytosol] => 19-hydroxytestosterone [endoplasmic reticulum] | several | - | - | - Closed in the default model.
MAR12091: UDPgalactose Transport (Nuclear) | UDP-galactose [cytosol] => UDP-galactose [nucleus] | several | - | - | - Closed in the default model.
MAR12092: UDPgalactose Transport, Endoplasmatic Reticulum | UDP-galactose [cytosol] => UDP-galactose [endoplasmic reticulum] | several | - | - | - Closed in the default model.
MAR12093: Fatty Acid Intracellular Transport, Mitochondrial | (9Z,12Z,15Z,18Z)-tetracosatetraenoyl-CoA [cytosol] <=> (9Z,12Z,15Z,18Z)-tetracosatetraenoyl-CoA [mitochondria] | several | - | - | -
MAR12094: Fatty Acid Intracellular Transport, Mitochondrial | (6Z,9Z,12Z,15Z,18Z)-tetracosapentaenoyl-CoA [cytosol] <=> (6Z,9Z,12Z,15Z,18Z)-tetracosapentaenoyl-CoA [mitochondria] | several | - | - | -
MAR12095: Fatty Acid Intracellular Transport, Mitochondrial | (9Z,12Z,15Z,18Z,21Z)-tetracosapentaenoyl-CoA [cytosol] <=> (9Z,12Z,15Z,18Z,21Z)-tetracosapentaenoyl-CoA [mitochondria] | several | - | - | -
MAR12113: Transport of 3, 4-Dihydroxyphenylethanol via Passive Diffusion | 3,4-Dihydroxyphenylethanol [extracellular] <=> 3,4-Dihydroxyphenylethanol [cytosol] | several | - | - | -
MAR12115: Galactocerebroside Intracellular Transport | D-galactosyl-N-acylsphingosine [cytosol] => D-galactosyl-N-acylsphingosine [endoplasmic reticulum] | several | - | - | - Closed in the default model.
MAR12116: Galactocerebroside Intracellular Transport | D-galactosyl-N-acylsphingosine [cytosol] => D-galactosyl-N-acylsphingosine [nucleus] | several | - | - | - Closed in the default model.
MAR12117: Ceramide Transport Protei | ceramide pool [cytosol] => ceramide pool [nucleus] | several | - | - | - Closed in the default model.
MAR12118: Transport of Gd1A | GD1a [Golgi apparatus] => GD1a [cytosol] | several | - | - | -
MAR12120: ADP/ATP Transporter, Golgi | ADP [Golgi apparatus] + ATP [cytosol] => ADP [cytosol] + ATP [Golgi apparatus] | several | - | - | - Closed in the default model.
MAR12121: Transport of Gd1B | GD1b [cytosol] <=> GD1b [lysosome] | several | - | - | -
MAR12124: Adenosine 3', 5'-Bisphosphate Lysosome Transport | PAP [lysosome] => PAP [cytosol] | several | - | - | - Closed in the default model.
MAR12169: Glucuronidated bile acid excretion (CA-24G) | ATP [cytosol] + H2O [cytosol] + Cholic acid-24glucuronide, CA-24G [cytosol] => ADP [cytosol] + H+ [cytosol] + Pi [cytosol] + Cholic acid-24glucuronide, CA-24G [extracellular] | several | - | ABCC2 or ABCC3 or ABCG2 | 10529008, 25210150 Closed in the default model.
MAR12170: Glucuronidated Compound Transport (CA-24G) | Cholic acid-24glucuronide, CA-24G [cytosol] => Cholic acid-24glucuronide, CA-24G [endoplasmic reticulum] | several | - | - | - Closed in the default model.
MAR12176: Glucuronidated bile acid excretion (CDCA-24G) | ATP [cytosol] + H2O [cytosol] + Chenodeoxycholic acid-24glucuronide, CDCA-24G [cytosol] => ADP [cytosol] + H+ [cytosol] + Pi [cytosol] + Chenodeoxycholic acid-24glucuronide, CDCA-24G [extracellular] | several | - | ABCC2 or ABCB11 or ABCC3 or ABCG2 | 10529008, 25210150 Closed in the default model.
MAR12177: Glucuronidated Compound Transport (CDCA-24G) | Chenodeoxycholic acid-24glucuronide, CDCA-24G [cytosol] => Chenodeoxycholic acid-24glucuronide, CDCA-24G [endoplasmic reticulum] | several | - | - | - Closed in the default model.
MAR12180: Glucuronidated bile acid excretion (CDCA-3G) | ATP [cytosol] + H2O [cytosol] + Chenodeoxycholic acid-3glucuronide, CDCA-3G [cytosol] => ADP [cytosol] + H+ [cytosol] + Pi [cytosol] + Chenodeoxycholic acid-3glucuronide, CDCA-3G [extracellular] | several | - | ABCC2 or ABCB11 or ABCC3 or ABCG2 | 10529008, 25210150 Closed in the default model.
MAR12181: Glucuronidated Compound Transport (CDCA-3G) | Chenodeoxycholic acid-3glucuronide, CDCA-3G [cytosol] => Chenodeoxycholic acid-3glucuronide, CDCA-3G [endoplasmic reticulum] | several | - | - | - Closed in the default model.
MAR12189: Glucuronidated bile acid excretion (DCA-24g) | ATP [cytosol] + H2O [cytosol] + Deoxycholic acid-24glucuronide, CDA-24G [cytosol] => ADP [cytosol] + H+ [cytosol] + Pi [cytosol] + Deoxycholic acid-24glucuronide, CDA-24G [extracellular] | several | - | ABCC2 or ABCB11 or ABCC3 or ABCG2 | 10529008, 25210150 Closed in the default model.
MAR12190: Glucuronidated Compound Transport (DCA-24g) | Deoxycholic acid-24glucuronide, CDA-24G [cytosol] => Deoxycholic acid-24glucuronide, CDA-24G [endoplasmic reticulum] | several | - | - | - Closed in the default model.
MAR12193: Glucuronidated bile acid excretion (DCA-3G) | ATP [cytosol] + H2O [cytosol] + Deoxycholic acid-3glucuronide, CDA-3G [cytosol] => ADP [cytosol] + H+ [cytosol] + Pi [cytosol] + Deoxycholic acid-3glucuronide, CDA-3G [extracellular] | several | - | ABCC2 or ABCB11 or ABCC3 or ABCG2 | 10529008, 25210150 Closed in the default model.
MAR12194: Glucuronidated Compound Transport (DCA-3G) | Deoxycholic acid-3glucuronide, CDA-3G [cytosol] => Deoxycholic acid-3glucuronide, CDA-3G [endoplasmic reticulum] | several | - | - | - Closed in the default model.
MAR12248: Glucuronidated bile acid excretion (HCA-24G) | ATP [cytosol] + H2O [cytosol] + Hyocholic acid-24glucuronide, HCA-24G [cytosol] => ADP [cytosol] + H+ [cytosol] + Pi [cytosol] + Hyocholic acid-24glucuronide, HCA-24G [extracellular] | several | - | ABCC2 or ABCB11 or ABCC3 or ABCG2 | 10529008, 25210150 Closed in the default model.
MAR12249: Glucuronidated Compound Transport (HCA-24G) | Hyocholic acid-24glucuronide, HCA-24G [cytosol] => Hyocholic acid-24glucuronide, HCA-24G [endoplasmic reticulum] | several | - | - | - Closed in the default model.
MAR12252: Glucuronidated bile acid excretion (HCA-6G) | ATP [cytosol] + H2O [cytosol] + Hyocholic acid-6glucuronide, HCA-6G [cytosol] => ADP [cytosol] + H+ [cytosol] + Pi [cytosol] + Hyocholic acid-6glucuronide, HCA-6G [extracellular] | several | - | ABCC2 or ABCB11 or ABCC3 or ABCG2 | 10529008, 25210150 Closed in the default model.
MAR12253: Glucuronidated Compound Transport (HCA-6G) | Hyocholic acid-6glucuronide, HCA-6G [cytosol] => Hyocholic acid-6glucuronide, HCA-6G [endoplasmic reticulum] | several | - | - | - Closed in the default model.
MAR12256: Glucuronidated bile acid excretion (HDCA-24G) | ATP [cytosol] + H2O [cytosol] + Hyodeoxycholic acid-24glucuronide, HDCA-24G [cytosol] => ADP [cytosol] + H+ [cytosol] + Pi [cytosol] + Hyodeoxycholic acid-24glucuronide, HDCA-24G [extracellular] | several | - | ABCC2 or ABCB11 or ABCC3 or ABCG2 | 10529008, 25210150 Closed in the default model.
MAR12257: Glucuronidated Compound Transport (HDCA-24G) | Hyodeoxycholic acid-24glucuronide, HDCA-24G [cytosol] => Hyodeoxycholic acid-24glucuronide, HDCA-24G [endoplasmic reticulum] | several | - | - | - Closed in the default model.
MAR12260: Glucuronidated bile acid excretion (HDCA-6G) | ATP [cytosol] + H2O [cytosol] + Hyodeoxycholic acid-6glucuronide, HDCA-6G [cytosol] => ADP [cytosol] + H+ [cytosol] + Pi [cytosol] + Hyodeoxycholic acid-6glucuronide, HDCA-6G [extracellular] | several | - | ABCC2 or ABCB11 or ABCC3 or ABCG2 | 10529008, 25210150 Closed in the default model.
MAR12261: Glucuronidated Compound Transport (HDCA-6G) | Hyodeoxycholic acid-6glucuronide, HDCA-6G [cytosol] => Hyodeoxycholic acid-6glucuronide, HDCA-6G [endoplasmic reticulum] | several | - | - | - Closed in the default model.
MAR12274: Glucuronidated bile acid excretion (LCA-24G) | ATP [cytosol] + H2O [cytosol] + Lithocholic acid-24glucuronide, CDCA-24G [cytosol] => ADP [cytosol] + H+ [cytosol] + Pi [cytosol] + Lithocholic acid-24glucuronide, CDCA-24G [extracellular] | several | - | ABCC2 or ABCB11 or ABCC3 or ABCG2 | 10529008, 25210150 Closed in the default model.
MAR12275: Glucuronidated Compound Transport (LCA-24G) | Lithocholic acid-24glucuronide, CDCA-24G [cytosol] => Lithocholic acid-24glucuronide, CDCA-24G [endoplasmic reticulum] | several | - | - | - Closed in the default model.
MAR12278: Glucuronidated bile acid excretion (LCA-3G) | ATP [cytosol] + H2O [cytosol] + Lithocholic acid-3glucuronide, CDCA-3G [cytosol] => ADP [cytosol] + H+ [cytosol] + Pi [cytosol] + Lithocholic acid-3glucuronide, CDCA-3G [extracellular] | several | - | ABCC2 or ABCB11 or ABCC3 or ABCG2 | 10529008, 25210150 Closed in the default model.
MAR12279: Glucuronidated Compound Transport (LCA-3G) | Lithocholic acid-3glucuronide, CDCA-3G [cytosol] => Lithocholic acid-3glucuronide, CDCA-3G [endoplasmic reticulum] | several | - | - | - Closed in the default model.
MAR12283: Bile salt transport (hyodeoxycholic acid) | hyodeoxycholate [cytosol] => hyodeoxycholate [endoplasmic reticulum] | several | - | - | 15975683 Closed in the default model.
MAR13029: 1A25HVITD2tm | 1-alpha,25-dihydroxyvitamin D2 [mitochondria] => 1-alpha,25-dihydroxyvitamin D2 [cytosol] | several | - | - | - Closed in the default model.
MAR13028: 1A25HVITD2t | 1-alpha,25-dihydroxyvitamin D2 [cytosol] => 1-alpha,25-dihydroxyvitamin D2 [extracellular] | several | - | - | - Closed in the default model.
MAR13080: Htmi | H+ [inner mitochondria] => H+ [mitochondria] | several | - | SLC25A14 or UCP1 or SLC25A27 or UCP3 or UCP2 | - Closed in the default model.
MAR10023 | biomass [cytosol] => biomass [extracellular] | several | - | - | -
MAR10040: acyl-CoA pool transport (Cytosol to Peroxisome) | acyl-CoA pool [cytosol] <=> acyl-CoA pool [peroxisome] | several | - | - | -
MAR10042: TAG-chylomicron pool transport (Cytosol to Extracellular) | TAG-chylomicron pool [cytosol] => TAG-chylomicron pool [extracellular] | several | - | - | -
MAR10043: TAG-chylomicron pool transport (Cytosol to Lysosome) | TAG-chylomicron pool [cytosol] <=> TAG-chylomicron pool [lysosome] | several | - | - | -
MAR10044: 1,2-diacylglycerol-LD-PC pool transport(Cytosol to Golgi apparatus) | 1,2-diacylglycerol-LD-PC pool [cytosol] <=> 1,2-diacylglycerol-LD-PC pool [Golgi apparatus] | several | - | - | -
MAR10045: 1,2-diacylglycerol-LD-PC pool transport(Cytosol to Nucleus) | 1,2-diacylglycerol-LD-PC pool [cytosol] => 1,2-diacylglycerol-LD-PC pool [nucleus] | several | - | - | - Closed in the default model.
MAR10046: 1,2-diacylglycerol-LD-PC pool transport(Cytosol to Extracellular) | 1,2-diacylglycerol-LD-PC pool [cytosol] => 1,2-diacylglycerol-LD-PC pool [extracellular] | several | - | - | - Closed in the default model.
MAR10048: 1,2-diacylglycerol-LD-PI pool transport(Cytosol to Extracellular) | 1,2-diacylglycerol-LD-PI pool [cytosol] <=> 1,2-diacylglycerol-LD-PI pool [nucleus] | several | - | - | -
MAR10049: CDP-diacylglycerol-CL pool transport(Cytosol to Mitochondria) | CDP-diacylglycerol-CL pool [cytosol] <=> CDP-diacylglycerol-CL pool [mitochondria] | several | - | - | -
MAR10050: fatty acid-chylomicron pool transport(Cytosol to Extracellular) | fatty acid-chylomicron pool [cytosol] => fatty acid-chylomicron pool [extracellular] | several | - | - | - Closed in the default model.
MAR10051: fatty acid-VLDL pool transport(Cytosol to Extracellular) | fatty acid-VLDL pool [cytosol] => fatty acid-VLDL pool [extracellular] | several | - | - | - Closed in the default model.
MAR10053: phosphatidate-LD-PI pool transport(Cytosol to Mitochondria) | phosphatidate-LD-PI pool [cytosol] => phosphatidate-LD-PI pool [mitochondria] | several | - | - | - Closed in the default model.
MAR10054: phosphatidate-LD-PI pool transport(Cytosol to Endoplasmic reticulum) | phosphatidate-LD-PI pool [cytosol] => phosphatidate-LD-PI pool [endoplasmic reticulum] | several | - | - | - Closed in the default model.
MAR10058: protein transport (Cytosol to Endoplasmic reticulum) | [protein] [cytosol] <=> [protein] [endoplasmic reticulum] | several | - | - | -
MAR10059: N-formyl-L-glutamate transport (Cytosol to Extracellular) | N-formyl-L-glutamate [cytosol] => N-formyl-L-glutamate [extracellular] | several | - | - | - Closed in the default model.
MAR10100 | ATP [cytosol] + H2O [cytosol] + taurodehydrocholic acid [cytosol] => ADP [cytosol] + H+ [cytosol] + Pi [cytosol] + taurodehydrocholic acid [extracellular] | several | - | ABCB11 or ABCC3 | 17404808, 19498215 Closed in the default model.
MAR10101 | ATP [cytosol] + H2O [cytosol] + taurohyocholic acid [cytosol] => ADP [cytosol] + H+ [cytosol] + Pi [cytosol] + taurohyocholic acid [extracellular] | several | - | ABCB11 or ABCC3 | 17404808, 19498215 Closed in the default model.
MAR10102 | ATP [cytosol] + H2O [cytosol] + glycohyocholic acid [cytosol] => ADP [cytosol] + H+ [cytosol] + Pi [cytosol] + glycohyocholic acid [extracellular] | several | - | ABCB11 or ABCC3 | 17404808, 19498215 Closed in the default model.
MAR10109 | ATP [cytosol] + H2O [cytosol] + glycodehydrocholic acid [cytosol] => ADP [cytosol] + H+ [cytosol] + Pi [cytosol] + glycodehydrocholic acid [extracellular] | several | - | ABCB11 or ABCC3 | 17404808, 19498215 Closed in the default model.
MAR10117 | ATP [cytosol] + H2O [cytosol] + tauro-omega-muricholic acid [cytosol] => ADP [cytosol] + H+ [cytosol] + Pi [cytosol] + tauro-omega-muricholic acid [extracellular] | several | - | ABCB11 or ABCC3 | 17404808, 19498215 Closed in the default model.
MAR10126 | ATP [cytosol] + H2O [cytosol] + glycohyodeoxycholic acid [cytosol] => ADP [cytosol] + H+ [cytosol] + Pi [cytosol] + glycohyodeoxycholic acid [extracellular] | several | - | ABCB11 or ABCC3 | 17404808, 19498215 Closed in the default model.
MAR00025 | activation-ppara [nucleus] => activation-ppara [cytosol] | several | - | ME1 or TRIB3 or SULT2A1 or HMGCS1 or G0S2 or SLC27A1 or GLIPR1 or RGL1 or TNFRSF21 or TIAM2 or PLIN2 or NPAS2 or TXNRD1 | 12505311, 14999402, 19710929, 17604218, 16476485, 18288277, 16503871, 10529898, 11330046 Closed in the default model.
MAR00030 | activation-ppara [cytosol] => activation-ppara [nucleus] | several | - | PDK4 or ABCB4 or FAS or SREBF1 or SCD or PLTP or SULT2A1 or CBX1 or CPT1A or APOA5 or EHHADH or ACADM or APOA1 or SLC27A1 or HMGCS2 or FADS2 or CD36 or MTTP or PLIN2 or FADS1 or ACSL1 or UGT2B4 or CPT2 or APOA2 or ACOX1 or FABP1 or ABCA1 or PLIN1 or PEX11A or SLC27A4 or GPD1 or ANGPTL4 or FASN or LPL or CIDEA or PNPLA2 or DGAT1 or PDIA2 or CYP4A11 or ACACA | 12505311, 14999402, 19710929, 17604218, 16476485, 18288277, 16503871, 10529898, 11330046 Closed in the default model.
MAR01592 | 7alpha,12alpha-dihydroxycholest-4-en-3-one [endoplasmic reticulum] + ATP [endoplasmic reticulum] + H2O [endoplasmic reticulum] => 7alpha,12alpha-dihydroxycholest-4-en-3-one [cytosol] + ADP [endoplasmic reticulum] + H+ [endoplasmic reticulum] + Pi [endoplasmic reticulum] | several | - | - | 12543708 Closed in the default model.
MAR01593 | 7alpha,12alpha-dihydroxycholest-4-en-3-one [cytosol] => 7alpha,12alpha-dihydroxycholest-4-en-3-one [endoplasmic reticulum] | several | - | - | 12543708 Closed in the default model.
MAR11386: Transport of 7Alpha, 12Alpha-Dihydroxycholest-4-En-3-One, Active Transport | 7alpha,12alpha-dihydroxycholest-4-en-3-one [cytosol] + ATP [cytosol] + H2O [cytosol] => ADP [cytosol] + H+ [cytosol] + Pi [cytosol] + 7alpha,12alpha-dihydroxycholest-4-en-3-one [extracellular] | several | - | ABCB11 or ABCC3 or ABCC11 | 19498215 Closed in the default model.
MAR09581 | guanidine [cytosol] => guanidine [extracellular] | several | - | SLC22A3 or SLC22A1 | - Closed in the default model.
MAR09582 | guanidine [extracellular] + H+ [extracellular] => guanidine [cytosol] + H+ [cytosol] | several | - | SLC47A1 or SLC47A2 | - Closed in the default model.
MAR09583 | metformin [cytosol] => metformin [extracellular] | several | - | SLC22A2 or SLC22A1 | - Closed in the default model.
MAR09584 | H+ [extracellular] + metformin [extracellular] => H+ [cytosol] + metformin [cytosol] | several | - | SLC47A1 or SLC47A2 | - Closed in the default model.
MAR00018 | cholesterol [cytosol] <=> cholesterol [extracellular] | several | - | NPC1L1 | -
MAR00019 | cholesterol-ester pool [extracellular] => cholesterol-ester pool [lysosome] | several | - | SCARB1 | -
MAR03597 | cholesterol-ester pool [lysosome] => cholesterol-ester pool [endoplasmic reticulum] | several | - | - | -
MAR00020 | cholesterol-ester pool [cytosol] <=> cholesterol-ester pool [endoplasmic reticulum] | several | - | - | -
MAR00444 | glycerol [cytosol] => glycerol [extracellular] | several | - | AQP7 or AQP3 or AQP7B | 9124577 Closed in the default model.
MAR09890: Water And Glycerol Transport by Aqp | glycerol [extracellular] + H2O [extracellular] => glycerol [cytosol] + H2O [cytosol] | several | - | AQP9 or AQP10 or AQP7 or AQP3 | - Closed in the default model.
MAR00446 | glycerol [cytosol] <=> glycerol [mitochondria] | several | - | - | 9124577
MAR00469 | ATP [cytosol] + H2O [cytosol] + PE-LD pool [cytosol] => ADP [cytosol] + H+ [cytosol] + PE-LD pool [extracellular] + Pi [cytosol] | several | - | - | 12663868, 16622704, 17404808 Closed in the default model.
MAR01594: Phosphatidylethanolamine Flippase | ATP [cytosol] + H2O [cytosol] + PE-LD pool [extracellular] => ADP [cytosol] + H+ [cytosol] + PE-LD pool [cytosol] + Pi [cytosol] | several | 3.6.3.1 | ABCB4 or ATP8A1 or ATP10A | 10198212, 10856717, 11353404 Closed in the default model.
MAR08528 | PE-LD pool [cytosol] <=> PE-LD pool [mitochondria] | several | - | - | -
MAR00464 | PE-LD pool [cytosol] => PE-LD pool [endoplasmic reticulum] | several | - | - | - Closed in the default model.
MAR01596: Phosphatidylethanolamine Flippase | ATP [cytosol] + H2O [cytosol] + PE-LD pool [cytosol] => ADP [cytosol] + H+ [cytosol] + PE-LD pool [mitochondria] + Pi [cytosol] | several | 3.6.3.1 | ATP8A1 or ATP10A | 10198212, 10856717, 11353404
MAR01601: Phosphatidylethanolamine Transport | PE-LD pool [extracellular] => PE-LD pool [cytosol] | several | 2.3.1.12 | - | 11591435, 12814641, 15599942, 1679347, 7487879, 8188243 Closed in the default model.
MAR01910 | ATP [endoplasmic reticulum] + cholesterol [endoplasmic reticulum] + H2O [endoplasmic reticulum] => ADP [endoplasmic reticulum] + cholesterol [cytosol] + H+ [endoplasmic reticulum] + Pi [endoplasmic reticulum] | several | - | - | 15209530 Closed in the default model.
MAR01911 | ATP [cytosol] + cholesterol [cytosol] + H2O [cytosol] => ADP [cytosol] + cholesterol [extracellular] + H+ [cytosol] + Pi [cytosol] | several | - | (ABCG5 and ABCG8) or ABCA1 or ABCG1 | 12663868, 16622704, 17404808 Closed in the default model.
MAR01919 | cholesterol + PAPS => cholesterol-sulfate + H+ + PAP | cytosol | 2.8.2.2 | SULT2B1 or SULT1A3 | -
MAR07949 | cholesterol-sulfate [cytosol] => cholesterol-sulfate [endoplasmic reticulum] | several | - | - | - Closed in the default model.
MAR11888: Transport of Cholesterol Sulfate, Extracellular Space, within Lipoproteins | cholesterol-sulfate [cytosol] => cholesterol-sulfate [extracellular] | several | - | - | 10998465
MAR01915 | cholesterol [cytosol] => cholesterol [mitochondria] | several | - | - | - Closed in the default model.
MAR05046 | cholesterol [lysosome] <=> cholesterol [mitochondria] | several | - | STARD3 | -
MAR01917 | cholesterol [cytosol] <=> cholesterol [lysosome] | several | - | HDLBP or NPC1 | -
MAR05045 | cholesterol [lysosome] => cholesterol [endoplasmic reticulum] | several | - | - | - Closed in the default model.
MAR01530 | cholesterol [cytosol] <=> cholesterol [endoplasmic reticulum] | several | - | - | -
MAR00123: Cholesterol Intracellular Transport | cholesterol [endoplasmic reticulum] => cholesterol [mitochondria] | several | - | - | 12370263, 12770731 Closed in the default model.
MAR02221: ATP-Binding Cassette (ABC) Tcdb:3.A.1.204.5 | ATP [endoplasmic reticulum] + cholesterol [endoplasmic reticulum] + H2O [endoplasmic reticulum] => ADP [endoplasmic reticulum] + cholesterol [extracellular] + H+ [endoplasmic reticulum] + Pi [endoplasmic reticulum] | several | - | ABCG5 and ABCG8 | 15209530 Closed in the default model.
MAR01916 | cholesterol [cytosol] <=> cholesterol [Golgi apparatus] | several | - | HDLBP or NPC1 | -
MAR08661 | ATP [cytosol] + cholesterol [Golgi apparatus] + H2O [cytosol] => ADP [cytosol] + cholesterol [cytosol] + H+ [cytosol] + Pi [cytosol] | several | - | ABCA1 | -
MAR04321 | fructose [cytosol] <=> fructose [extracellular] | several | - | SLC2A9 or SLC2A11 or SLC2A8 or SLC2A5 or SLC2A2 or SLC2A7 | 12750891
MAR08872 | fructose [extracellular] + Na+ [extracellular] => fructose [cytosol] + Na+ [cytosol] | several | - | SLC5A9 | - Closed in the default model.
MAR04844 | adenosine [cytosol] + inosine [extracellular] <=> adenosine [extracellular] + inosine [cytosol] | several | 2.3.1.85 | FASN | 1550832, 8438778
MAR04845 | adenosine [extracellular] + Na+ [extracellular] => adenosine [cytosol] + Na+ [cytosol] | several | - | SLC28A2 or SLC28A1 or SLC28A3 | 12856181, 10772724 Closed in the default model.
MAR05032 | adenosine [cytosol] => adenosine [extracellular] | several | - | SLC29A1 or SLC29A4 or SLC29A2 | 12838422, 12006583, 14747464, 16595656, 17187757, 17279066, 7479738 Closed in the default model.
MAR06355 | adenosine [extracellular] + 2 Na+ [extracellular] => adenosine [cytosol] + 2 Na+ [cytosol] | several | - | SLC28A3 | 12856181 Closed in the default model.
MAR05031 | adenosine [cytosol] <=> adenosine [mitochondria] | several | - | SLC29A1 | 12838422, 12006583, 14747464, 16595656, 17187757, 17279066, 7479738
MAR07714 | adenosine [cytosol] <=> adenosine [lysosome] | several | - | SLC29A3 | -
MAR11395: Adenosine Transport Cnt3 | adenosine [extracellular] + H+ [extracellular] <=> adenosine [cytosol] + H+ [cytosol] | several | - | SLC29A4 or SLC28A3 | -
MAR05042 | inosine [cytosol] => inosine [extracellular] | several | - | SLC29A1 or SLC29A2 | 12838422, 12006583, 14747464, 16595656, 17187757, 17279066, 7479738 Closed in the default model.
MAR06353 | inosine [extracellular] + Na+ [extracellular] => inosine [cytosol] + Na+ [cytosol] | several | - | SLC28A2 or SLC28A3 | 12856181, 10772724 Closed in the default model.
MAR06357 | inosine [extracellular] + 2 Na+ [extracellular] => inosine [cytosol] + 2 Na+ [cytosol] | several | - | SLC28A3 | 12856181 Closed in the default model.
MAR11415: Inosine Transport in via Proton Symport, Reversible | H+ [extracellular] + inosine [extracellular] => H+ [cytosol] + inosine [cytosol] | several | - | SLC28A3 | - Closed in the default model.
MAR04861 | inositol [cytosol] <=> inositol [extracellular] | several | - | SLC2A13 | 10785372, 1313850, 1992775, 3085711, 7822436, 8240303
MAR08911 | inositol [extracellular] + Na+ [extracellular] => inositol [cytosol] + Na+ [cytosol] | several | - | SLC5A3 | -
MAR04860 | inositol [cytosol] => inositol [endoplasmic reticulum] | several | - | - | 10785372, 1313850, 1992775, 3085711, 7822436, 8240303
MAR08912 | inositol [extracellular] + 2 Na+ [extracellular] => inositol [cytosol] + 2 Na+ [cytosol] | several | - | SLC5A11 or SLC5A3 | -
MAR09611 | H+ [extracellular] + inositol [extracellular] => H+ [cytosol] + inositol [cytosol] | several | - | SLC2A13 | - Closed in the default model.
MAR04958 | ribose [cytosol] <=> ribose [extracellular] | several | - | - | 15234337
MAR01707: Ribose Transport in via Proton Symporter | H+ [extracellular] + ribose [extracellular] => H+ [cytosol] + ribose [cytosol] | several | - | - | 15234337 Closed in the default model.
MAR04983 | Na+ [extracellular] + thymidine [extracellular] => Na+ [cytosol] + thymidine [cytosol] | several | - | SLC28A1 | 12856181, 10772724 Closed in the default model.
MAR05034 | thymidine [cytosol] => thymidine [extracellular] | several | - | SLC29A1 or SLC29A2 | 12838422, 12006583, 14747464, 16595656, 17187757, 17279066, 7479738 Closed in the default model.
MAR06356 | 2 Na+ [extracellular] + thymidine [extracellular] => 2 Na+ [cytosol] + thymidine [cytosol] | several | - | SLC28A3 | 12856181 Closed in the default model.
MAR05033 | thymidine [cytosol] <=> thymidine [mitochondria] | several | - | SLC29A1 | 12838422, 12006583, 14747464, 16595656, 17187757, 17279066, 7479738
MAR07726 | thymidine [cytosol] <=> thymidine [lysosome] | several | - | SLC29A3 | -
MAR11417: Thymidine Transport in via Proton Symport Reversible | H+ [extracellular] + thymidine [extracellular] <=> H+ [cytosol] + thymidine [cytosol] | several | - | SLC28A3 | -
MAR04989 | nicotinate [cytosol] => nicotinate [extracellular] | several | - | - | 17928533 Closed in the default model.
MAR07154: Transport of Nicotinate | H+ [extracellular] + nicotinate [extracellular] => H+ [cytosol] + nicotinate [cytosol] | several | - | SLC22A13 | 18411268, 15728713 Closed in the default model.
MAR09896: Nicotinate Transport by Smct1 | Na+ [extracellular] + nicotinate [extracellular] <=> Na+ [cytosol] + nicotinate [cytosol] | several | - | SLC5A8 | -
MAR04992 | creatine [cytosol] <=> creatine [extracellular] | several | - | SLC6A8 | 11165387, 12110547, 12145274, 15918910, 3896131, 9386672
MAR08429 | creatine [extracellular] + 2 Na+ [extracellular] => creatine [cytosol] + 2 Na+ [cytosol] | several | - | SLC6A8 | - Closed in the default model.
MAR08428 | creatine [cytosol] => creatine [mitochondria] | several | - | - | - Closed in the default model.
MAR05003 | cytidine [cytosol] => cytidine [extracellular] | several | - | SLC29A1 or SLC29A2 | 12838422, 12006583, 14747464, 16595656, 17187757, 17279066, 7479738 Closed in the default model.
MAR05038 | cytidine [extracellular] + Na+ [extracellular] => cytidine [cytosol] + Na+ [cytosol] | several | - | SLC28A1 | 12856181, 10772724 Closed in the default model.
MAR07723 | cytidine [cytosol] <=> cytidine [mitochondria] | several | - | SLC29A1 | -
MAR08447 | cytidine [cytosol] => cytidine [nucleus] | several | - | - | - Closed in the default model.
MAR07722 | cytidine [cytosol] <=> cytidine [lysosome] | several | - | SLC29A3 | -
MAR11397: Cytidine Transport in via Proton Symport, Reversible | cytidine [extracellular] + H+ [extracellular] <=> cytidine [cytosol] + H+ [cytosol] | several | - | SLC28A3 | -
MAR06361 | cytidine [extracellular] + 2 Na+ [extracellular] => cytidine [cytosol] + 2 Na+ [cytosol] | several | - | SLC28A3 | 12856181 Closed in the default model.
MAR05008 | deoxyuridine [cytosol] <=> deoxyuridine [extracellular] | several | - | SLC29A1 or SLC29A2 | 12838422, 12006583, 14747464, 16595656, 17187757, 17279066, 7479738
MAR06352 | deoxyuridine [extracellular] + Na+ [extracellular] => deoxyuridine [cytosol] + Na+ [cytosol] | several | - | SLC28A2 or SLC28A1 or SLC28A3 | 12856181, 10772724 Closed in the default model.
MAR08868 | deoxyuridine [cytosol] => deoxyuridine [nucleus] | several | - | - | - Closed in the default model.
MAR06362 | deoxyuridine [extracellular] + 2 Na+ [extracellular] => deoxyuridine [cytosol] + 2 Na+ [cytosol] | several | - | SLC28A3 | 12856181 Closed in the default model.
MAR05013 | spermine [cytosol] => spermine [extracellular] | several | - | SLC22A1 | 1526979 Closed in the default model.